A KEGG organism pathway
Organism: Francisella philomiragia GA01-2801 (Prokaryotes > Bacteria > other Gammaproteobacteria > Francisella)
Projected from a reference pathway through KEGG orthologs, so not all of it need apply to this organism.

Interactions and regulation (reference wiring, genes placed by orthology)
* Key: -> activation, -| inhibition, => induced expression, =| repressed expression, --- binding, -+- dissociation, ..> indirect effect, -/- lost interaction, ... state change.
* Potassium cation is linked to LA02_1257 [envZ]/LA02_1245 [envZ] (relation type not given)
* L-Noradrenaline/L-Adrenaline -> LA02_646 [qseC]
* LA02_646 [qseC] -> LA02_827 [qseB] (phosphorylation)
* Potassium cation -> LA02_368 [kdpD]
* LA02_368 [kdpD] -> LA02_366 [kdpE] (phosphorylation)
* LA02_366 [kdpE] => kdpA; kdpB; LA02_369 [kdpC]
* L-Noradrenaline/L-Adrenaline is linked to LA02_646 [qseC] (relation type not given)

Genes
* LA02_1124: PAP2 superfamily protein [K09474; EC 3.1.3.2]
* LA02_1257: histidine kinase-, DNA gyrase B-, and HSP90-like ATPase family protein [K07638; EC 2.7.13.3]
* LA02_1245: histidine kinase-, DNA gyrase B-, and HSP90-like ATPase family protein [K07638; EC 2.7.13.3]
* LA02_646: his Kinase A domain protein [K07645; EC 2.7.13.3]
* LA02_827: hypothetical protein [K07666]
* LA02_368: universal stress family protein [K07646; EC 2.7.13.3]
* LA02_366: hypothetical protein [K07667]
* kdpA (LA02_371): K+-transporting ATPase, A subunit [K01546]
* kdpB (LA02_370): K+-transporting ATPase, B subunit [K01547; EC 7.2.2.6]
* LA02_369: K+-transporting ATPase, c chain family protein [K01548]
* dnaA (LA02_452): chromosomal replication initiator protein DnaA [K02313]
* LA02_1329: D-alanyl-D-alanine carboxypeptidase family protein [K07260; EC 3.4.17.14]
* LA02_2023: malic enzyme, NAD binding domain protein [K00027; EC 1.1.1.38]
* uhpT (LA02_374): hexose phosphate transport protein [K07784]
* gLN1 (LA02_266): glutamine synthetase [K01915; EC 6.3.1.2]
* LA02_1802: dicarboxylate symporter family protein [K11103]
* LA02_1606: hypothetical protein [K02650]
* LA02_28: hypothetical protein [K02650]
* LA02_29: hypothetical protein [K02650]
* glsA (LA02_629): glutaminase A [K01425; EC 3.5.1.2]
* LA02_645: bacterial Cytochrome Ubiquinol Oxidase family protein [K00425; EC 7.1.1.7]
* LA02_246: bacterial Cytochrome Ubiquinol Oxidase family protein [K00425; EC 7.1.1.7]
* LA02_644: cytochrome oxidase subunit II family protein [K00426; EC 7.1.1.7]
* cydB (LA02_247): cytochrome d ubiquinol oxidase, subunit II [K00426; EC 7.1.1.7]
* LA02_351: outer membrane efflux family protein [K12340]
* yfkJ (LA02_1696): low molecular weight protein-tyrosine-phosphatase yfkJ [K25307; EC 3.1.3.48]

This pathway is Two-component system - Francisella philomiragia GA01-2801.
KEGG pathway fpj02020
Class: Environmental Information Processing > Signal transduction
